One subsystem of 1496.5992.PATRIC.KEGGprot.bhi (csbl/cdifficile_diet_interactions), a genome-scale metabolic model of an organism or community that the file does not name: 10 reactions and 6 genes.
The model file names no subsystems; reactions are grouped by the subsystem or pathway that their identifiers have in BiGG, VMH, KEGG or MetaCyc, so a group may be only a fragment of its pathway.
The model names genes by KEGG entries, such as rhj:HZY79_12550. These are probably homologs, not this organism's own genes.

reaction | equation | compartment | EC | gene rule | PMID
NAD-dependent threonine 4-phosphate dehydrogenase | 4-(Phosphonooxy)-threonine + NAD <=> 2-Amino-3-oxo-4-phosphonooxybutyrate + NADH + H+ | cytosol | 1.1.1.262 | rhj:HZY79_12550 | -
rxn05116 | H+ + 2-Amino-3-oxo-4-phosphonooxybutyrate => 3-Amino-2-oxopropyl phosphate + CO2 | cytosol | - | rhj:HZY79_12550 | -
O-Phospho-4-hydroxy-L-threonine phospho-lyase (adding water) | H2O + 4-(Phosphonooxy)-threonine => 4-Hydroxy-L-threonine + Phosphate | cytosol | 4.2.3.1 | cdc:CD196_1982 or pko:PKOR_19500 | -
Pyridoxine:oxygen oxidoreductase (deaminating) | Pyridoxol + O2 => Pyridoxal + H2O2 | cytosol | 1.1.3.12, 1.4.3.5 | ccb:Clocel_4056 or metz:METMT2_0748 | -
Rxnbwi-11.D | ATP + Pyridoxal <=> ADP + Pyridoxal phosphate + H+ | cytosol | 2.7.1.35 | cdf:CD630_13530 | -
Pyridoxamine:oxygen oxidoreductase (deaminating) | PM + H2O + O2 => NH3 + H2O2 + Pyridoxal | cytosol | 1.4.3.5 | ccb:Clocel_4056 or metz:METMT2_0748 | -
2.7.1.35 (Plastidal) | ATP + Pyridoxol <=> ADP + H+ + Pyridoxine phosphate | cytosol | 2.7.1.-, 2.7.1.35 | cdf:CD630_13530 | -
1.4.3.5 (Plastidal) | Pyridoxine phosphate + O2 => Pyridoxal phosphate + H2O2 | cytosol | 1.4.3.5 | ccb:Clocel_4056 or metz:METMT2_0748 | -
2.7.1.35 (Plastidal) | ATP + PM <=> ADP + H+ + Pyridoxamine phosphate | cytosol | 2.7.1.35 | cdf:CD630_13530 | -
1.4.3.5 (Plastidal) | Pyridoxamine phosphate + H2O + O2 => NH3 + Pyridoxal phosphate + H2O2 | cytosol | 1.4.3.5 | ccb:Clocel_4056 or metz:METMT2_0748 | -

Subsystem: Vitamin B6 metabolism